Methane metabolism in [Clostridium] sp. CAG:510 (metagenomic species pangenome msp_0273)
Subsystem of Gut microbiome atlas model msp_0273, a genome-scale metabolic model of [Clostridium] sp. CAG:510 (metagenomic species pangenome msp_0273). It holds 5 reactions.
The model file names no subsystems; reactions are grouped by the subsystem or pathway that their identifiers have in BiGG, VMH, KEGG or MetaCyc, so a group may be only a fragment of its pathway.

1. rxn03644, EC 5.-.-.-
   D-arabino-6-Phospho-hex-3-ulose <-> D-fructose-6-phosphate  (cytosol)

2. ATP:D-fructose-6-phosphate 1-phosphotransferase, EC 2.7.1.11
   ATP + D-fructose-6-phosphate -> ADP + D-fructose-1,6-bisphosphate  (cytosol)

3. D-Fructose-1,6-bisphosphate D-glyceraldehyde-3-phosphate-lyase, EC 4.1.2.13
   D-fructose-1,6-bisphosphate <-> Glycerone-phosphate + Glyceraldehyde3-phosphate  (cytosol)

4. rxn11858, EC 4.1.3.-
   H2O + Acetyl-CoA + 2-Oxoadipate -> CoA + H+ + (R)-(homo)2citrate  (cytosol)

5. rxn11859, EC 4.1.3.-
   H2O + Acetyl-CoA + 2-Oxopimelate -> CoA + H+ + (R)-(homo)3citrate  (cytosol)